Biosynthesis of cofactors - Moritella sp. 36 (part 1 of 2)
KEGG pathway moq01240
Organism: Moritella sp. 36 (Prokaryotes > Bacteria > other Gammaproteobacteria > Moritella)
Derived from the reference map by orthology, which does not show that the pathway is active here.
Only part of this genome's gene assignments is listed here.
Class: Pathway map

## Heme biosynthesis, plants and bacteria, glutamate => heme (module M00121, complete in this genome)
1) L-Glutamate => L-Glutamyl-tRNA(Glu). tRNA(Glu) + L-Glutamate + ATP <=> L-Glutamyl-tRNA(Glu) + Diphosphate + AMP (R05578, EC 6.1.1.17). Catalysed by glutamyl-tRNA synthetase: gltX (HWV03_16065).
2) L-Glutamyl-tRNA(Glu) => (S)-4-Amino-5-oxopentanoate. L-Glutamyl-tRNA(Glu) + NADPH + H+ <=> (S)-4-Amino-5-oxopentanoate + tRNA(Glu) + NADP+ (R04109, EC 1.2.1.70). Catalysed by glutamyl-tRNA reductase: hemA (HWV03_02575).
3) (S)-4-Amino-5-oxopentanoate => 5-Aminolevulinate. 5-Aminolevulinate <=> (S)-4-Amino-5-oxopentanoate (R02272, EC 5.4.3.8). Catalysed by glutamate-1-semialdehyde 2,1-aminomutase: HWV03_03315, hemL (HWV03_04100).
4) 5-Aminolevulinate => Porphobilinogen. 2 5-Aminolevulinate <=> Porphobilinogen + 2 H2O (R00036, EC 4.2.1.24). Catalysed by porphobilinogen synthase: hemB (HWV03_22155).
5) Porphobilinogen => Hydroxymethylbilane. 4 Porphobilinogen + H2O <=> Hydroxymethylbilane + 4 Ammonia (R00084, EC 2.5.1.61). Catalysed by hydroxymethylbilane synthase: hemC (HWV03_22105).
6) Hydroxymethylbilane => Uroporphyrinogen III. Hydroxymethylbilane <=> Uroporphyrinogen III + H2O (R03165, EC 4.2.1.75). Catalysed by uroporphyrinogen-III synthase: HWV03_22110.
7) Uroporphyrinogen III => Coproporphyrinogen III. Uroporphyrinogen III <=> Coproporphyrinogen III + 4 CO2 (R03197, EC 4.1.1.37). Catalysed by uroporphyrinogen decarboxylase: hemE (HWV03_02380).
8) Coproporphyrinogen III => Protoporphyrinogen IX. Coproporphyrinogen III + Oxygen <=> Protoporphyrinogen IX + 2 CO2 + 2 H2O (R03220, EC 1.3.3.3). Catalysed by coproporphyrinogen III oxidase: hemF (HWV03_04460). Alternatively: Coproporphyrinogen III + 2 S-Adenosyl-L-methionine <=> Protoporphyrinogen IX + 2 CO2 + 2 L-Methionine + 2 5'-Deoxyadenosine (R06895, EC 1.3.98.3). Catalysed by oxygen-independent coproporphyrinogen III oxidase: hemN (HWV03_21770).
9) Protoporphyrinogen IX => Protoporphyrin. Protoporphyrinogen IX + 3 Quinone <=> Protoporphyrin + 3 Hydroquinone (R09489, EC 1.3.5.3). Catalysed by menaquinone-dependent protoporphyrinogen oxidase: hemG (HWV03_00125).
10) Protoporphyrin => Heme. Protoporphyrin + Fe2+ <=> Heme + 2 H+ (R00310, EC 4.98.1.1). Catalysed by protoporphyrin/coproporphyrin ferrochelatase: hemH (HWV03_14160).

## Riboflavin biosynthesis, plants and bacteria, GTP => riboflavin/FMN/FAD (module M00125, complete in this genome)
1) GTP => 2,5-Diamino-6-(5-phospho-D-ribosylamino)pyrimidin-4(3H)-one. GTP + 4 H2O <=> Formate + 2,5-Diamino-6-(5-phospho-D-ribosylamino)pyrimidin-4(3H)-one + 2 Orthophosphate (R00425, EC 3.5.4.25). Catalysed by GTP cyclohydrolase II: ribA (HWV03_02280), ribA (HWV03_18385); 3,4-dihydroxy 2-butanone 4-phosphate synthase / GTP cyclohydrolase II: ribB (HWV03_03385).
2) 2,5-Diamino-6-(5-phospho-D-ribosylamino)pyrimidin-4(3H)-one => 5-Amino-6-(5'-phosphoribosylamino)uracil. 2,5-Diamino-6-(5-phospho-D-ribosylamino)pyrimidin-4(3H)-one + H2O <=> 5-Amino-6-(5'-phosphoribosylamino)uracil + Ammonia (R03459, EC 3.5.4.26). Catalysed by diaminohydroxyphosphoribosylaminopyrimidine deaminase / 5-amino-6-(5-phosphoribosylamino)uracil reductase: ribD (HWV03_03375).
3) 5-Amino-6-(5'-phosphoribosylamino)uracil => 5-Amino-6-(5'-phospho-D-ribitylamino)uracil. 5-Amino-6-(5'-phospho-D-ribitylamino)uracil + NADP+ <=> 5-Amino-6-(5'-phosphoribosylamino)uracil + NADPH + H+ (R03458, EC 1.1.1.193). Catalysed by diaminohydroxyphosphoribosylaminopyrimidine deaminase / 5-amino-6-(5-phosphoribosylamino)uracil reductase: ribD.
4) 5-Amino-6-(5'-phospho-D-ribitylamino)uracil => 5-Amino-6-(1-D-ribitylamino)uracil. 5-Amino-6-(5'-phospho-D-ribitylamino)uracil + H2O <=> 5-Amino-6-(1-D-ribitylamino)uracil + Orthophosphate (R07280, EC 3.1.3.104). Catalysed by FMN hydrolase / 5-amino-6-(5-phospho-D-ribitylamino)uracil phosphatase: yigB (HWV03_22005).
5) New starting compound: D-Ribulose 5-phosphate => L-3,4-Dihydroxybutan-2-one 4-phosphate. D-Ribulose 5-phosphate <=> L-3,4-Dihydroxybutan-2-one 4-phosphate + Formate (R07281, EC 4.1.99.12). Catalysed by 3,4-dihydroxy 2-butanone 4-phosphate synthase: ribB (HWV03_16755); 3,4-dihydroxy 2-butanone 4-phosphate synthase / GTP cyclohydrolase II: ribB.
6) 5-Amino-6-(1-D-ribitylamino)uracil + L-3,4-Dihydroxybutan-2-one 4-phosphate => 6,7-Dimethyl-8-(D-ribityl)lumazine. 5-Amino-6-(1-D-ribitylamino)uracil + L-3,4-Dihydroxybutan-2-one 4-phosphate <=> 6,7-Dimethyl-8-(D-ribityl)lumazine + 2 H2O + Orthophosphate (R04457, EC 2.5.1.78). Catalysed by 6,7-dimethyl-8-ribityllumazine synthase: ribE (HWV03_03390).
7) 6,7-Dimethyl-8-(D-ribityl)lumazine => Riboflavin. Reaction R00066.
8) Riboflavin => FMN. ATP + Riboflavin <=> ADP + FMN (R00549, EC 2.7.1.26). Catalysed by riboflavin kinase / FMN adenylyltransferase: ribF (HWV03_19805).
9) FMN => FAD. ATP + FMN <=> Diphosphate + FAD (R00161, EC 2.7.7.2). Catalysed by riboflavin kinase / FMN adenylyltransferase: ribF.

## Siroheme biosynthesis, glutamyl-tRNA => siroheme (module M00846, complete in this genome)
1) L-Glutamyl-tRNA(Glu) => (S)-4-Amino-5-oxopentanoate. Reaction R04109 (hemA), as in step 2 of module M00121.
2) (S)-4-Amino-5-oxopentanoate => 5-Aminolevulinate. Reaction R02272 (HWV03_03315, hemL), as in step 3 of module M00121.
3) 5-Aminolevulinate => Porphobilinogen. Reaction R00036 (hemB), as in step 4 of module M00121.
4) Porphobilinogen => Hydroxymethylbilane. Reaction R00084 (hemC), as in step 5 of module M00121.
5) Hydroxymethylbilane => Uroporphyrinogen III. Reaction R03165 (HWV03_22110), as in step 6 of module M00121.
6) Uroporphyrinogen III => Precorrin 2. 2 S-Adenosyl-L-methionine + Uroporphyrinogen III <=> 2 S-Adenosyl-L-homocysteine + Precorrin 2 (R03194, EC 2.1.1.107). Catalysed by uroporphyrin-III C-methyltransferase / precorrin-2 dehydrogenase / sirohydrochlorin ferrochelatase: cobA (HWV03_01575), cobA (HWV03_20370).
7) Precorrin 2 => Sirohydrochlorin. Precorrin 2 + NAD+ <=> Sirohydrochlorin + NADH + H+ (R03947, EC 1.3.1.76). Catalysed by uroporphyrin-III C-methyltransferase / precorrin-2 dehydrogenase / sirohydrochlorin ferrochelatase: cobA.
8) Sirohydrochlorin => Siroheme. Siroheme + 2 H+ <=> Fe2+ + Sirohydrochlorin (R02864, EC 4.99.1.4). Catalysed by uroporphyrin-III C-methyltransferase / precorrin-2 dehydrogenase / sirohydrochlorin ferrochelatase: cobA.

## Thiamine biosynthesis, prokaryotes, AIR (+ DXP/tyrosine) => TMP/TPP (module M00127, complete in this genome)
1) Sulfur-carrier protein => Adenylyl-[sulfur-carrier protein]. Reaction R07459.
2) Adenylyl-[sulfur-carrier protein] => Thiocarboxy-[sulfur-carrier protein]. [Enzyme]-S-sulfanylcysteine + Adenylyl-[sulfur-carrier protein] + Reduced acceptor <=> AMP + Thiocarboxy-[sulfur-carrier protein] + [Enzyme]-cysteine + Acceptor (R07461, EC 2.8.1.4). Catalysed by tRNA uracil 4-sulfurtransferase: thiI (HWV03_19160).
3) New starting compound: L-Tyrosine => Iminoglycine. L-Tyrosine + S-Adenosyl-L-methionine + Reduced acceptor <=> Iminoglycine + 4-Cresol + 5'-Deoxyadenosine + L-Methionine + Acceptor (R10246, EC 4.1.99.19). Catalysed by 2-iminoacetate synthase: thiH (HWV03_21015).
4) 1-Deoxy-D-xylulose 5-phosphate + Iminoglycine + Thiocarboxy-[sulfur-carrier protein] => 2-[(2R,5Z)-2-Carboxy-4-methylthiazol-5(2H)-ylidene]ethyl phosphate. 1-Deoxy-D-xylulose 5-phosphate + Iminoglycine + Thiocarboxy-[sulfur-carrier protein] <=> 2-[(2R,5Z)-2-Carboxy-4-methylthiazol-5(2H)-ylidene]ethyl phosphate + Sulfur-carrier protein + 2 H2O (R10247, EC 2.8.1.10). Catalysed by thiazole synthase: HWV03_21020.
5) 2-[(2R,5Z)-2-Carboxy-4-methylthiazol-5(2H)-ylidene]ethyl phosphate => 2-(2-Carboxy-4-methylthiazol-5-yl)ethyl phosphate. Reaction R09977.
6) New starting compound: Aminoimidazole ribotide => 4-Amino-2-methyl-5-(phosphooxymethyl)pyrimidine. Aminoimidazole ribotide + S-Adenosyl-L-methionine <=> 4-Amino-2-methyl-5-(phosphooxymethyl)pyrimidine + 5'-Deoxyadenosine + L-Methionine + Formate + CO (R03472, EC 4.1.99.17). Catalysed by phosphomethylpyrimidine synthase: thiC (HWV03_21040).
7) 4-Amino-2-methyl-5-(phosphooxymethyl)pyrimidine => 4-Amino-5-hydroxymethyl-2-methylpyrimidine diphosphate. ATP + 4-Amino-2-methyl-5-(phosphooxymethyl)pyrimidine <=> ADP + 4-Amino-5-hydroxymethyl-2-methylpyrimidine diphosphate (R04509, EC 2.7.4.7). Catalysed by hydroxymethylpyrimidine/phosphomethylpyrimidine kinase: thiD (HWV03_13055); hydroxymethylpyrimidine kinase / phosphomethylpyrimidine kinase / thiamine-phosphate diphosphorylase: thiE (HWV03_21035).
8) 4-Amino-5-hydroxymethyl-2-methylpyrimidine diphosphate + 2-(2-Carboxy-4-methylthiazol-5-yl)ethyl phosphate => Thiamin monophosphate. 4-Amino-5-hydroxymethyl-2-methylpyrimidine diphosphate + 2-(2-Carboxy-4-methylthiazol-5-yl)ethyl phosphate <=> Thiamin monophosphate + Diphosphate + CO2 (R10712, EC 2.5.1.3). Catalysed by thiamine-phosphate pyrophosphorylase: thiE (HWV03_13025); hydroxymethylpyrimidine kinase / phosphomethylpyrimidine kinase / thiamine-phosphate diphosphorylase: thiE.
9) Thiamin monophosphate => Thiamin diphosphate. ATP + Thiamin monophosphate <=> ADP + Thiamin diphosphate (R00617, EC 2.7.4.16). Catalysed by thiamine-monophosphate kinase: thiL (HWV03_03400).

## Ubiquinone biosynthesis, prokaryotes, chorismate (+ polyprenyl-PP) => ubiquinol (module M00117, complete in this genome)
1) Chorismate <=> 4-Hydroxybenzoate. Reaction R01302.
2) 4-Hydroxybenzoate + all-trans-Polyprenyl diphosphate => 4-Hydroxy-3-polyprenylbenzoate. all-trans-Polyprenyl diphosphate + 4-Hydroxybenzoate <=> 4-Hydroxy-3-polyprenylbenzoate + Diphosphate (R05000, EC 2.5.1.39). Catalysed by 4-hydroxybenzoate polyprenyltransferase: ubiA (HWV03_21435).
3) 4-Hydroxy-3-polyprenylbenzoate => 2-Polyprenylphenol. 2-Polyprenylphenol + CO2 <=> 4-Hydroxy-3-polyprenylbenzoate (R04985, EC 4.1.1.98). Catalysed by 4-hydroxy-3-polyprenylbenzoate decarboxylase: ubiD (HWV03_22130).
4) 2-Polyprenylphenol => 2-Polyprenyl-6-hydroxyphenol. Reaction R08768.
5) 2-Polyprenyl-6-hydroxyphenol => 2-Polyprenyl-6-methoxyphenol. 2-Polyprenyl-6-hydroxyphenol + S-Adenosyl-L-methionine <=> 2-Polyprenyl-6-methoxyphenol + S-Adenosyl-L-homocysteine (R08769, EC 2.1.1.222). Catalysed by 2-polyprenyl-6-hydroxyphenyl methylase / 3-demethylubiquinone-9 3-methyltransferase: ubiG (HWV03_09020).
6) 2-Polyprenyl-6-methoxyphenol => 2-Methoxy-6-all-trans-polyprenyl-1,4-benzoquinol. 2-Polyprenyl-6-methoxyphenol + Oxygen <=> 2-Methoxy-6-all-trans-polyprenyl-1,4-benzoquinol + H2O (R12658, EC 1.14.13.-). Catalysed by 2-octaprenyl-6-methoxyphenol hydroxylase: ubiH (HWV03_18095).
7) 2-Methoxy-6-all-trans-polyprenyl-1,4-benzoquinol => 5-Methoxy-2-methyl-3-(all-trans-polyprenyl)benzene-1,4-diol. S-Adenosyl-L-methionine + 2-Methoxy-6-all-trans-polyprenyl-1,4-benzoquinol <=> S-Adenosyl-L-homocysteine + 5-Methoxy-2-methyl-3-(all-trans-polyprenyl)benzene-1,4-diol (R09737, EC 2.1.1.201). Catalysed by demethylmenaquinone methyltransferase / 2-methoxy-6-polyprenyl-1,4-benzoquinol methylase: ubiE (HWV03_22200).
8) 5-Methoxy-2-methyl-3-(all-trans-polyprenyl)benzene-1,4-diol => 3-Demethylubiquinol. Reaction R12067.
9) 3-Demethylubiquinol => Ubiquinol. S-Adenosyl-L-methionine + 3-Demethylubiquinol <=> S-Adenosyl-L-homocysteine + Ubiquinol (R12657, EC 2.1.1.64). Catalysed by 2-polyprenyl-6-hydroxyphenyl methylase / 3-demethylubiquinone-9 3-methyltransferase: ubiG.

## Pyridoxal phosphate biosynthesis, erythrose-4P => pyridoxal-P (module M00124, complete in this genome)
1) D-Erythrose 4-phosphate <=> 4-Phospho-D-erythronate. D-Erythrose 4-phosphate + NAD+ + H2O <=> 4-Phospho-D-erythronate + NADH + H+ (R01825, EC 1.2.1.72). Catalysed by D-erythrose 4-phosphate dehydrogenase: epd (HWV03_18175).
2) 4-Phospho-D-erythronate <=> 2-Oxo-3-hydroxy-4-phosphobutanoate. Reaction R04210.
3) 2-Oxo-3-hydroxy-4-phosphobutanoate <=> O-Phospho-4-hydroxy-L-threonine. O-Phospho-4-hydroxy-L-threonine + 2-Oxoglutarate <=> 2-Oxo-3-hydroxy-4-phosphobutanoate + L-Glutamate (R05085, EC 2.6.1.52). Catalysed by phosphoserine aminotransferase: HWV03_00495, serC (HWV03_09255).
4) O-Phospho-4-hydroxy-L-threonine => 2-Amino-3-oxo-4-phosphonooxybutyrate. O-Phospho-4-hydroxy-L-threonine + NAD+ <=> 2-Amino-3-oxo-4-phosphonooxybutyrate + NADH + H+ (R05681, EC 1.1.1.262). Catalysed by 4-hydroxythreonine-4-phosphate dehydrogenase: pdxA (HWV03_02850).
5) 2-Amino-3-oxo-4-phosphonooxybutyrate => 3-Amino-2-oxopropyl phosphate. 2-Amino-3-oxo-4-phosphonooxybutyrate <=> 3-Amino-2-oxopropyl phosphate + CO2 (R07406, EC 1.1.1.262). Catalysed by 4-hydroxythreonine-4-phosphate dehydrogenase: pdxA.
6) 3-Amino-2-oxopropyl phosphate => Pyridoxine phosphate. 3-Amino-2-oxopropyl phosphate + 1-Deoxy-D-xylulose 5-phosphate <=> Pyridoxine phosphate + Orthophosphate + 2 H2O (R05838, EC 2.6.99.2). Catalysed by pyridoxine 5-phosphate synthase: pdxJ (HWV03_20000).
7) Pyridoxine phosphate => Pyridoxal phosphate. Pyridoxine phosphate + Oxygen <=> Hydrogen peroxide + Pyridoxal phosphate (R00278, EC 1.4.3.5). Catalysed by pyridoxamine 5'-phosphate oxidase: pdxH (HWV03_04935).

## Pyrimidine ribonucleotide biosynthesis, UMP => UDP/UTP,CDP/CTP (module M00052, complete in this genome)
1) UMP <=> UDP. ATP + UMP <=> ADP + UDP (R00158, EC 2.7.4.22). Catalysed by uridylate kinase: pyrH (HWV03_02720).
2) UDP <=> UTP. ATP + UDP <=> ADP + UTP (R00156, EC 2.7.4.6). Catalysed by nucleoside-diphosphate kinase: ndk (HWV03_18820).
3) UTP => CTP. ATP + UTP + Ammonia <=> ADP + Orthophosphate + CTP (R00571, EC 6.3.4.2). Catalysed by CTP synthase: HWV03_19970. Alternatively: ATP + UTP + L-Glutamine + H2O <=> ADP + Orthophosphate + CTP + L-Glutamate (R00573, EC 6.3.4.2). Catalysed by CTP synthase: HWV03_19970.
4) CTP <=> CDP. ATP + CDP <=> ADP + CTP (R00570, EC 2.7.4.6). Catalysed by nucleoside-diphosphate kinase: ndk.

## NAD biosynthesis, aspartate => quinolinate => NAD (module M00115, complete in this genome)
1) L-Aspartate => Iminoaspartate. L-Aspartate + Oxygen <=> Iminoaspartate + Hydrogen peroxide (R00481, EC 1.4.3.16). Catalysed by L-aspartate oxidase: nadB (HWV03_20050).
2) Iminoaspartate => Quinolinate. Quinolinate + 2 H2O + Orthophosphate <=> Iminoaspartate + Glycerone phosphate (R04292, EC 2.5.1.72). Catalysed by quinolinate synthase: nadA (HWV03_06685).
3) Quinolinate => Nicotinate D-ribonucleotide. Nicotinate D-ribonucleotide + Diphosphate + CO2 <=> Quinolinate + 5-Phospho-alpha-D-ribose 1-diphosphate (R03348, EC 2.4.2.19). Catalysed by nicotinate-nucleotide pyrophosphorylase (carboxylating): nadC (HWV03_01345).
4) Nicotinate D-ribonucleotide => Deamino-NAD+. ATP + Nicotinate D-ribonucleotide <=> Diphosphate + Deamino-NAD+ (R03005, EC 2.7.7.18). Catalysed by nicotinate-nucleotide adenylyltransferase: nadD (HWV03_19195).
5) Deamino-NAD+ => NAD+. ATP + Deamino-NAD+ + Ammonia <=> AMP + Diphosphate + NAD+ (R00189, EC 6.3.1.5). Catalysed by NAD+ synthase: nadE (HWV03_22360).

## Biotin biosynthesis, pimeloyl-ACP/CoA => biotin (module M00123, complete in this genome)
1) Pimeloyl-[acyl-carrier protein] => 8-Amino-7-oxononanoate. Pimeloyl-[acyl-carrier protein] + L-Alanine <=> 8-Amino-7-oxononanoate + Acyl-carrier protein + CO2 (R10124, EC 2.3.1.47). Catalysed by 8-amino-7-oxononanoate synthase: HWV03_08390, bioF (HWV03_12720).
2) New starting compound: Pimeloyl-CoA => 8-Amino-7-oxononanoate. Pimeloyl-CoA + L-Alanine <=> 8-Amino-7-oxononanoate + CoA + CO2 (R03210, EC 2.3.1.47). Catalysed by 8-amino-7-oxononanoate synthase: HWV03_08390, bioF.
3) 8-Amino-7-oxononanoate => 7,8-Diaminononanoate. S-Adenosyl-L-methionine + 8-Amino-7-oxononanoate <=> S-Adenosyl-4-methylthio-2-oxobutanoate + 7,8-Diaminononanoate (R03231, EC 2.6.1.62). Catalysed by adenosylmethionine---8-amino-7-oxononanoate aminotransferase: bioA (HWV03_12730).
4) 7,8-Diaminononanoate => Dethiobiotin. ATP + 7,8-Diaminononanoate + CO2 <=> ADP + Orthophosphate + Dethiobiotin (R03182, EC 6.3.3.3). Catalysed by dethiobiotin synthetase: bioD (HWV03_12710).
5) Dethiobiotin => Biotin. Dethiobiotin + Sulfur donor + 2 S-Adenosyl-L-methionine + 2 e- + 2 H+ <=> Biotin + 2 L-Methionine + 2 5'-Deoxyadenosine (R01078, EC 2.8.1.6). Catalysed by biotin synthase: bioB (HWV03_12725).

## Pantothenate biosynthesis, valine/L-aspartate => pantothenate (module M00119, complete in this genome)
1) L-Valine <=> 3-Methyl-2-oxobutanoic acid. L-Valine + 2-Oxoglutarate <=> 3-Methyl-2-oxobutanoic acid + L-Glutamate (R01214, EC 2.6.1.42). Catalysed by branched-chain amino acid aminotransferase: HWV03_00220.
2) 3-Methyl-2-oxobutanoic acid => 2-Dehydropantoate. 5,10-Methylenetetrahydrofolate + 3-Methyl-2-oxobutanoic acid + H2O <=> Tetrahydrofolate + 2-Dehydropantoate (R01226, EC 2.1.2.11). Catalysed by 3-methyl-2-oxobutanoate hydroxymethyltransferase: panB (HWV03_04010).
3) 2-Dehydropantoate => (R)-Pantoate. Reaction R02472.
4) New starting compound: L-Aspartate => beta-Alanine. L-Aspartate <=> beta-Alanine + CO2 (R00489, EC 4.1.1.11). Catalysed by aspartate 1-decarboxylase: panD (HWV03_04000).
5) (R)-Pantoate + beta-Alanine => Pantothenate. ATP + (R)-Pantoate + beta-Alanine <=> AMP + Diphosphate + Pantothenate (R02473, EC 6.3.2.1). Catalysed by pantoate--beta-alanine ligase: panC (HWV03_04005).

## Coenzyme A biosynthesis, pantothenate => CoA (module M00120, complete in this genome)
1) Pantothenate => D-4'-Phosphopantothenate. Reaction R03018.
2) D-4'-Phosphopantothenate => (R)-4'-Phosphopantothenoyl-L-cysteine. CTP + D-4'-Phosphopantothenate + L-Cysteine <=> CMP + Diphosphate + (R)-4'-Phosphopantothenoyl-L-cysteine (R04231, EC 6.3.2.5). Catalysed by phosphopantothenoylcysteine decarboxylase / phosphopantothenate---cysteine ligase: coaBC (HWV03_21525).
3) (R)-4'-Phosphopantothenoyl-L-cysteine => Pantetheine 4'-phosphate. (R)-4'-Phosphopantothenoyl-L-cysteine <=> Pantetheine 4'-phosphate + CO2 (R03269, EC 4.1.1.36). Catalysed by phosphopantothenoylcysteine decarboxylase / phosphopantothenate---cysteine ligase: coaBC.
4) Pantetheine 4'-phosphate => Dephospho-CoA. ATP + Pantetheine 4'-phosphate <=> Diphosphate + Dephospho-CoA (R03035, EC 2.7.7.3). Catalysed by pantetheine-phosphate adenylyltransferase: coaD (HWV03_21495).
5) Dephospho-CoA => CoA. ATP + Dephospho-CoA <=> ADP + CoA (R00130, EC 2.7.1.24). Catalysed by dephospho-CoA kinase: coaE (HWV03_01320).

## Lipoic acid biosynthesis, plants and bacteria, octanoyl-ACP => dihydrolipoyl-E2/H (module M00881, complete in this genome)
1) Octanoyl-[acp] => [Lipoyl-carrier protein E2]-N6-octanoyl-L-lysine. Octanoyl-[acp] + Lipoyl-carrier protein E2 <=> [Lipoyl-carrier protein E2]-N6-octanoyl-L-lysine + Acyl-carrier protein (R12427, EC 2.3.1.181). Catalysed by lipoyl(octanoyl) transferase: lipB (HWV03_19240).
